alkane biosynthesis II in an organism or community that the file does not name
Subsystem of L_lactis_310 (DriesClose/Validation-PaRMMoSaHN), a genome-scale metabolic model of an organism or community that the file does not name. It holds 33 reactions and 1 gene.

1. Butanoate:CoA ligase (AMP-forming) (rxn00873_c0), EC 6.2.1.2, 6.2.1.3
   ATP + CoA + Butyrate → PPi + H+ + AMP + Butyryl-CoA  (cytosol)
   Genes: MAHDIM_04390
   KEGG R01176; MetaNetX MNXR106852

2. Palmitate:CoA ligase (AMP-forming) (rxn00947_c0), EC 6.2.1.2, 6.2.1.3
   ATP + CoA + Palmitate → PPi + H+ + AMP + Palmitoyl-CoA  (cytosol)
   Genes: MAHDIM_04390
   KEGG R01280; MetaNetX MNXR99153

3. FACOAL140(ISO) (rxn05247_c0), EC 6.2.1.2, 6.2.1.3
   ATP + CoA + fa1 → PPi + AMP + fa1coa  (cytosol)
   Genes: MAHDIM_04390

4. FACOAL150(anteiso) (rxn05248_c0), EC 6.2.1.2, 6.2.1.3
   ATP + CoA + fa4 → PPi + AMP + fa4coa  (cytosol)
   Genes: MAHDIM_04390

5. FACOAL150(ISO) (rxn05249_c0), EC 6.2.1.2, 6.2.1.3
   ATP + CoA + fa3 → PPi + AMP + fa3coa  (cytosol)
   Genes: MAHDIM_04390

6. FACOAL160(ISO) (rxn05250_c0), EC 6.2.1.2, 6.2.1.3
   ATP + CoA + fa6 → PPi + AMP + fa6coa  (cytosol)
   Genes: MAHDIM_04390

7. FACOAL170(anteiso) (rxn05251_c0), EC 6.2.1.2, 6.2.1.3
   ATP + CoA + fa12 → PPi + AMP + fa12coa  (cytosol)
   Genes: MAHDIM_04390

8. FACOAL170(ISO) (rxn05252_c0), EC 6.2.1.2, 6.2.1.3
   ATP + CoA + fa11 → PPi + AMP + fa11coa  (cytosol)
   Genes: MAHDIM_04390

9. acyl-coenzyme A ligase (rxn05736_c0), EC 6.2.1.2, 6.2.1.3
   ATP + CoA + Myristic acid → PPi + H+ + AMP + Myristoyl-CoA  (cytosol)
   Genes: MAHDIM_04390

10. fatty-acid-CoA ligase (decanoate transport via vectoral Co-A coupling) (rxn08448_c0), EC 6.2.1.2, 6.2.1.3
   ATP [cytosol] + CoA [cytosol] + H+ [extracellular space] + Decanoate [extracellular space] → PPi [cytosol] + 2 H+ [cytosol] + AMP [cytosol] + Decanoyl-CoA [cytosol]
   Genes: MAHDIM_04390

11. fatty-acid-CoA ligase (dodecanoate transport via vectoral Co-A coupling) (rxn08449_c0), EC 6.2.1.2, 6.2.1.3
   ATP [cytosol] + CoA [cytosol] + H+ [extracellular space] + ddca [extracellular space] → PPi [cytosol] + 2 H+ [cytosol] + AMP [cytosol] + Lauroyl-CoA [cytosol]
   Genes: MAHDIM_04390

12. fatty-acid-CoA ligase (tetradecanoate transport via vectoral Co-A coupling) (rxn08450_c0), EC 6.2.1.2, 6.2.1.3
   ATP [cytosol] + CoA [cytosol] + H+ [extracellular space] + Myristic acid [extracellular space] → PPi [cytosol] + 2 H+ [cytosol] + AMP [cytosol] + Myristoyl-CoA [cytosol]
   Genes: MAHDIM_04390

13. fatty-acid-CoA ligase (tetradecenoate transport via vectoral Co-A coupling) (rxn08451_c0), EC 6.2.1.2, 6.2.1.3
   ATP [cytosol] + CoA [cytosol] + H+ [extracellular space] + tetradecenoate [extracellular space] → PPi [cytosol] + H+ [cytosol] + AMP [cytosol] + Tetradecenoyl-CoA [cytosol]
   Genes: MAHDIM_04390

14. fatty-acid-CoA ligase (hexadecanoate transport via vectoral Co-A coupling) (rxn08452_c0), EC 6.2.1.2, 6.2.1.3
   ATP [cytosol] + CoA [cytosol] + H+ [extracellular space] + Palmitate [extracellular space] → PPi [cytosol] + 2 H+ [cytosol] + AMP [cytosol] + Palmitoyl-CoA [cytosol]
   Genes: MAHDIM_04390

15. fatty-acid-CoA ligase (hexadecenoate transport via vectoral Co-A coupling) (rxn08453_c0), EC 6.2.1.2, 6.2.1.3
   ATP [cytosol] + CoA [cytosol] + H+ [extracellular space] + hexadecenoate [extracellular space] → PPi [cytosol] + H+ [cytosol] + AMP [cytosol] + Hexadecenoyl-CoA [cytosol]
   Genes: MAHDIM_04390

16. fatty-acid-CoA ligase (octadecanoate transport via vectoral Co-A coupling) (rxn08454_c0), EC 6.2.1.2, 6.2.1.3
   ATP [cytosol] + CoA [cytosol] + H+ [extracellular space] + ocdca [extracellular space] → PPi [cytosol] + 2 H+ [cytosol] + AMP [cytosol] + strcoa [cytosol]
   Genes: MAHDIM_04390

17. fatty-acid-CoA ligase (octadecenoate transport via vectoral Co-A coupling) (rxn08455_c0), EC 6.2.1.2, 6.2.1.3
   ATP [cytosol] + CoA [cytosol] + H+ [extracellular space] + octadecenoate [extracellular space] → PPi [cytosol] + H+ [cytosol] + AMP [cytosol] + Octadecenoyl-CoA [cytosol]
   Genes: MAHDIM_04390

18. fatty-acid-CoA ligase (hexanoate transport via vectoral Co-A coupling) (rxn08456_c0), EC 6.2.1.2, 6.2.1.3
   ATP [cytosol] + CoA [cytosol] + H+ [extracellular space] + Hexanoate [extracellular space] → PPi [cytosol] + 2 H+ [cytosol] + AMP [cytosol] + Hexanoyl-CoA [cytosol]
   Genes: MAHDIM_04390

19. fatty-acid-CoA ligase (octanoate transport via vectoral Co-A coupling) (rxn08457_c0), EC 6.2.1.2, 6.2.1.3
   ATP [cytosol] + CoA [cytosol] + H+ [extracellular space] + octanoate [extracellular space] → PPi [cytosol] + 2 H+ [cytosol] + AMP [cytosol] + Octanoyl-CoA [cytosol]
   Genes: MAHDIM_04390

20. octanoyl-CoA ligase (rxn09444_c0), EC 6.2.1.2, 6.2.1.3
   ATP + CoA + octanoate → PPi + H+ + AMP + Octanoyl-CoA  (cytosol)
   Genes: MAHDIM_04390
   MetaNetX MNXR99205

21. fatty-acid--CoA ligase (octadecynoate) (rxn09447_c0), EC 6.2.1.2, 6.2.1.3
   ATP + CoA + octadecynoate → PPi + AMP + Octadecynoyl-CoA  (cytosol)
   Genes: MAHDIM_04390

22. acyl-coenzyme A ligase (rxn09449_c0), EC 6.2.1.2, 6.2.1.3
   ATP + CoA + ocdca → PPi + H+ + AMP + strcoa  (cytosol)
   Genes: MAHDIM_04390
   MetaNetX MNXR99164

23. acyl-coenzyme A ligase (rxn09452_c0), EC 6.2.1.2, 6.2.1.3
   ATP + CoA + ddca → PPi + H+ + AMP + Lauroyl-CoA  (cytosol)
   Genes: MAHDIM_04390
   MetaNetX MNXR120051

24. fatty-acid--CoA ligase (decanoate), peroxisomal (rxn09453_c0), EC 6.2.1.2, 6.2.1.3
   ATP + CoA + Decanoate → PPi + H+ + AMP + Decanoyl-CoA  (cytosol)
   Genes: MAHDIM_04390
   MetaNetX MNXR118203

25. fatty-acid--CoA ligase (Iso-C16:1) (rxn10019_c0), EC 6.2.1.2, 6.2.1.3
   ATP + CoA + Fatty acid (Iso-C16:1) ⇌ PPi + H+ + AMP + Iso-C16:1 CoA  (cytosol)
   Genes: MAHDIM_04390

26. fatty-acid--CoA ligase (anteiso-C17:1) (rxn10020_c0), EC 6.2.1.2, 6.2.1.3
   ATP + CoA + Fatty acid (Anteiso-C17:1) ⇌ PPi + H+ + AMP + Anteiso-C17:1 CoA  (cytosol)
   Genes: MAHDIM_04390

27. fatty-acid--CoA ligase (Iso-C17:1) (rxn10021_c0), EC 6.2.1.2, 6.2.1.3
   ATP + CoA + Fatty acid (Iso-C17:1) ⇌ PPi + H+ + AMP + Iso-C17:1 CoA  (cytosol)
   Genes: MAHDIM_04390

28. fatty-acid--CoA ligase (Iso-C14:0) (rxn10404_c0), EC 6.2.1.2, 6.2.1.3
   ATP + CoA + fa1 → PPi + AMP + Iso-C14:0 CoA  (cytosol)
   Genes: MAHDIM_04390

29. fatty-acid--CoA ligase (anteiso-C15:0) (rxn10405_c0), EC 6.2.1.2, 6.2.1.3
   ATP + CoA + fa4 → PPi + AMP + Anteiso-C15:0 CoA  (cytosol)
   Genes: MAHDIM_04390

30. fatty-acid--CoA ligase (Iso-C15:0) (rxn10406_c0), EC 6.2.1.2, 6.2.1.3
   ATP + CoA + fa3 → PPi + AMP + Iso-C15:0 CoA  (cytosol)
   Genes: MAHDIM_04390

31. fatty-acid--CoA ligase (Iso-C16:0) (rxn10407_c0), EC 6.2.1.2, 6.2.1.3
   ATP + CoA + fa6 → PPi + AMP + Iso-C16:0 CoA  (cytosol)
   Genes: MAHDIM_04390

32. fatty-acid--CoA ligase (Iso-C17:0) (rxn10409_c0), EC 6.2.1.2, 6.2.1.3
   ATP + CoA + fa11 → PPi + AMP + Iso-C17:0 CoA  (cytosol)
   Genes: MAHDIM_04390

33. acyl coa transferase (c18:1(c9)) (rxn12282_c0), EC 6.2.1.2, 6.2.1.3
   ATP + CoA + Oleate → PPi + H+ + AMP + cis-octadec-9-enoyl-coa  (cytosol)
   Genes: MAHDIM_04390
   MetaNetX MNXR122919